One subsystem of Path2Models BMID000000142138, a genome-scale metabolic model of Francisella tularensis subsp. holarctica F92: 5 reactions and 3 genes.
The model assigns no subsystems; reactions are grouped by the KEGG pathway of their KEGG reaction, so a group may be only a fragment of its pathway. Arrows are two-way because the pipeline did not curate directions.

1. D-glyceraldehyde-3-phosphate aldose-ketose-isomerase, EC 5.3.1.1
   glycerone phosphate <-> D-glyceraldehyde 3-phosphate  (intracellular)
   Genes: F92_09865

2. 1D-myo-Inositol 3-phosphate phosphohydrolase, EC 3.1.3.25
   H2O + 1D-myo-inositol 3-phosphate(2-) <-> myo-inositol + phosphate  (intracellular)
   Genes: F92_06265

3. 1D-myo-Inositol 4-phosphate phosphohydrolase, EC 3.1.3.25
   H2O + 1D-myo-inositol 4-phosphate(2-) <-> myo-inositol + phosphate  (intracellular)
   Genes: F92_06265

4. 1D-myo-Inositol 1-phosphate phosphohydrolase, EC 3.1.3.25
   H2O + 1D-myo-inositol 1-phosphate(2-) <-> myo-inositol + phosphate  (intracellular)
   Genes: F92_06265

5. 1-Phosphatidyl-D-myo-inositol inositolphosphohydrolase, EC 3.1.4.3, 4.6.1.13
   H2O + a 1-phosphatidyl-1D-myo-inositol <-> 1,2-diacyl-sn-glycerol + 1D-myo-inositol 1-phosphate(2-)  (intracellular)
   Genes: F92_00885

Subsystem: Inositol phosphate metabolism